Atrazine degradation in Penicillium chrysogenum (strain ATCC 28089 / DSM 1075 / Wisconsin 54-1255)
Subsystem of Path2Models BMID000000141537, a genome-scale metabolic model of Penicillium chrysogenum (strain ATCC 28089 / DSM 1075 / Wisconsin 54-1255). It holds 1 reaction and 1 gene.
The model assigns no subsystems; reactions are grouped by the KEGG pathway of their KEGG reaction, so a group may be only a fragment of its pathway. Arrows are two-way because the pipeline did not curate directions.

1. Urea amidohydrolase (MNXR5297_i), EC 3.5.1.5
   2 H(+) + urea + H2O ⇌ CO(2) + 2 NH4(+)  (intracellular)
   Genes: Pc16g09230
   KEGG R00131